Folate biosynthesis in an organism or community that the file does not name
Subsystem of M_xanthus_model_V5_3 (BondonMickael/M_xanthus-E_coli-Predation), a genome-scale metabolic model of an organism or community that the file does not name. It holds 19 reactions and 17 genes.
The model file names no subsystems; reactions are grouped by the subsystem or pathway that their identifiers have in BiGG, VMH, KEGG or MetaCyc, so a group may be only a fragment of its pathway.

1. chorismate:L-glutamine aminotransferase, EC 2.6.1.85
   Chorismate + L-Glutamine -> ADC + L-Glutamate  (cytosol)
   Genes: MXAN_1589 and MXAN_1590
   Rhea 11675; KEGG R01716; MetaNetX MNXR95440

2. 4-amino-4-deoxychorismate pyruvate-lyase, EC 4.1.3.38
   ADC -> ABEE + H+ + Pyruvate  (cytosol)
   Genes: MXAN_1588
   Rhea 16204; KEGG R05553; MetaNetX MNXR95436

3. 2-amino-4-hydroxy-6-hydroxymethyl-7,8-dihydropteridine-diphosphate:4-aminobenzoate 2-amino-4-hydroxydihydropteridine-6-methenyltransferase [c], EC 2.5.1.15
   2-Amino-4-hydroxy-6-hydroxymethyl-7-8-dihydropteridinediphosphate + ABEE -> Dihydropteroate + H+ + PPi  (cytosol)
   Genes: MXAN_4353 or MXAN_5925
   Rhea 19950, 19952; KEGG R03067; MetaNetX MNXR138241, MNXR140085

4. 2-amino-4-hydroxy-6-hydroxymethyl-7,8-dihydropteridine:4-aminobenzoate 2-amino-4-hydroxydihydropteridine-6-methenyltransferase [c], EC 2.5.1.15
   ABEE + 6-hydroxymethyl dihydropterin <-> Dihydropteroate + H2O  (cytosol)
   Genes: MXAN_4353 or MXAN_5925
   Rhea 30890; KEGG R03066; MetaNetX MNXR139168, MNXR140386

5. 7,8-dihydropteroate:L-glutamate ligase (ADP-forming), EC 6.3.2.12, 6.3.2.17
   ATP + Dihydropteroate + L-Glutamate -> ADP + Dihydrofolate + H+ + Phosphate  (cytosol)
   Genes: MXAN_2705
   Rhea 23585, 23587; KEGG R02237; MetaNetX MNXR138234, MNXR140043

6. 10-Formyltetrahydrofolate:L-glutamate ligase (ADP-forming), EC 6.3.2.12, 6.3.2.17
   10-Formyltetrahydrofolate + ATP + L-Glutamate -> 10-Formyl-THF-L-glutamate + ADP + H+ + Phosphate  (cytosol)
   Genes: MXAN_2705
   KEGG R01654; MetaNetX MNXR139056, MNXR141897

7. Tetrahydrofolate:L-glutamate gamma-ligase (ADP-forming), EC 6.3.2.17
   ATP + L-Glutamate + Tetrahydrofolate <-> ADP + H+ + Phosphate + THF-L-glutamate  (cytosol)
   Genes: MXAN_2705
   KEGG R00942; MetaNetX MNXR139015

8. GTP 8,9-hydrolase [c], EC 3.5.4.16
   GTP + H2O -> Formamidopyrimidine nucleoside triphosphate  (cytosol)
   Genes: MXAN_2955
   KEGG R00428; MetaNetX MNXR138935

9. formamidopyrimidine nucleoside triphosphate amidohydrolase [c], EC 3.5.4.16
   Formamidopyrimidine nucleoside triphosphate + H2O <-> 2,5-Diaminopyrimidine nucleoside triphosphate + Formate  (cytosol)
   Genes: MXAN_2955
   KEGG R05046; MetaNetX MNXR138945

10. 2,5-Diaminopyrimidine nucleoside triphosphate mutase [c], EC 3.5.4.16
   2,5-Diaminopyrimidine nucleoside triphosphate <-> 2,5-Diamino-6-(5'-triphosphoryl-3',4'-trihydroxy-2'-oxopentyl)- amino-4-oxopyrimidine  (cytosol)
   Genes: MXAN_2955
   KEGG R05048; MetaNetX MNXR105383

11. 2-Amino-4-hydroxy-6-(erythro-1,2,3-trihydroxypropyl) dihydropteridine triphosphate hydrolase [c], EC 3.5.4.16
   2,5-Diamino-6-(5'-triphosphoryl-3',4'-trihydroxy-2'-oxopentyl)- amino-4-oxopyrimidine -> 7,8-Dihydroneopterin 3'-triphosphate + H2O  (cytosol)
   Genes: MXAN_2955
   KEGG R04639; MetaNetX MNXR105370

12. Dihydroneopterin triphosphate pyrophosphatase, EC 3.6.1.-, 3.6.1.67
   7,8-Dihydroneopterin 3'-triphosphate + H2O -> Dihydroneopterin phosphate + 2 H+ + PPi  (cytosol)
   Genes: MXAN_4215
   Rhea 25305, 25303; KEGG R04638; MetaNetX MNXR97680

13. 2-Amino-4-hydroxy-6-(erythro-1,2,3-trihydroxypropyl) dihydropteridine triphosphate phosphohydrolase (alkaline optimum) [c], EC 3.1.3.1
   7,8-Dihydroneopterin 3'-triphosphate + 3 H2O -> Dihydroneopterin + 3 H+ + 3 Phosphate  (cytosol)
   Genes: (MXAN_4457 and MXAN_1389) or MXAN_1389 or MXAN_1389
   KEGG R04620; MetaNetX MNXR139295

14. 2-amino-4-hydroxy-6-(D-erythro-1,2,3-trihydroxypropyl)-7,8-dihydropteridine glycolaldehyde-lyase [c], EC 4.1.2.25
   Dihydroneopterin <-> 6-hydroxymethyl dihydropterin + Glycolaldehyde  (cytosol)
   Genes: MXAN_4112 and MXAN_6878
   Rhea 10543, 10541; KEGG R03504; MetaNetX MNXR125603

15. ATP:2-amino-4-hydroxy-6-hydroxymethyl-7,8-dihydropteridine 6'-pyrophosphotransferase [c], EC 2.7.6.3
   6-hydroxymethyl dihydropterin + ATP -> 2-Amino-4-hydroxy-6-hydroxymethyl-7-8-dihydropteridinediphosphate + AMP  (cytosol)
   Genes: MXAN_5925
   Rhea 11413, 11415; KEGG R03503; MetaNetX MNXR141999, MNXR100694

16. 7,8-dihydroneopterin 3'-triphosphate acetaldehyde-lyase (6-carboxy-5,6,7,8-tetrahydropterin and triphosphate-forming) [c], EC 4.1.2.50
   7,8-Dihydroneopterin 3'-triphosphate + H2O <-> 6-Carboxy-5,6,7,8-tetrahydropterin + Acetaldehyde + H+ + Triphosphate  (cytosol)
   Genes: MXAN_6868 and MXAN_2834
   Rhea 27969, 27967; KEGG R09959; MetaNetX MNXR95095

17. 6-carboxy-5,6,7,8-tetrahydropterin ammonia-lyase, EC 4.3.99.3
   6-Carboxy-5,6,7,8-tetrahydropterin + H+ -> 7-Carboxy-7-carbaguanine + NH3  (cytosol)
   Genes: MXAN_0478
   Rhea 27975; KEGG R10002; MetaNetX MNXR96522

18. 7-carboxy-7-carbaguanine:ammonia ligase (ADP-forming), EC 6.3.4.20
   7-Carboxy-7-carbaguanine + ATP + NH3 -> ADP + H2O + H+ + Phosphate + 7-Cyano-7-deazaguanine  (cytosol)
   Genes: MXAN_6417
   Rhea 27983; KEGG R09978; MetaNetX MNXR96492

19. 7-aminomethyl-7-carbaguanine:NADP+ oxidoreductase [c], EC 1.7.1.13
   2 NADP + Base Q <-> 3 H+ + 2 NADPH + 7-Cyano-7-deazaguanine  (cytosol)
   Genes: MXAN_6316
   Rhea 13412; KEGG R07605; MetaNetX MNXR135611, MNXR96521